Pathway: Folate transport and metabolism - Wolbachia endosymbiont of Drosophila ananassae
KEGG pathway wea04981
Organism: Wolbachia endosymbiont of Drosophila ananassae (Prokaryotes > Bacteria > Alphaproteobacteria > Wolbachia)
Projected from a reference pathway through KEGG orthologs, so not all of it need apply to this organism.
Class: Organismal Systems > Digestive system

Genes
- EA652_0860: dihydrofolate reductase family protein [K00287; EC 1.5.1.3]
- EA652_1058: serine hydroxymethyltransferase family protein [K00600; EC 2.1.2.1]
